One subsystem of Haemophilus_parainfluenzae (ChildrenGutMicrobialGEMs), a genome-scale metabolic model of Parahaemophilus parainfluenzae: 18 reactions.

reaction | equation | compartment | EC | gene rule | PMID
Phosphoenolpyruvate:D-erythrose-4-phosphate | H2O + Phosphoenolpyruvate + D-Erythrose4-phosphate → H+ + Phosphate + DAHP | cytosol | 2.5.1.54 | - | -
2-Dehydro-3-deoxy-D-arabino-heptonate 7-phosphate phosphate-lyase | DAHP → H+ + Phosphate + 5-Dehydroquinate | cytosol | 4.2.3.4 | - | -
3-Dehydroquinate hydro-lyase | 5-Dehydroquinate → H2O + 3-Dehydroshikimate | cytosol | 4.2.1.10 | - | -
Shikimate:NADP+ 5-oxidoreductase | NADP + Shikimate ⇌ H+ + NADPH + 3-Dehydroshikimate | cytosol | 1.1.1.25 | - | -
L-Aspartate:2-oxoglutarate aminotransferase | Oxaloacetate + Pretyrosine ⇌ L-Aspartate + Prephenate | cytosol | 2.6.1.57 | - | -
Prephenate hydro-lyase (decarboxylating) | H+ + Prephenate → H2O + CO2 + Phenylpyruvate | cytosol | 4.2.1.51 | - | -
Prephenate:NADP+ oxidoreductase(decarboxylating) | NADP + Prephenate ⇌ NADPH + CO2 + p-hydroxyphenylpyruvate | cytosol | 1.3.1.13 | - | -
Prephenate:NAD+ oxidoreductase(decarboxylating) | NAD + Prephenate → NADH + CO2 + p-hydroxyphenylpyruvate | cytosol | 1.3.1.12 | - | -
Chorismate pyruvatemutase | Prephenate → Chorismate | cytosol | 5.4.99.5 | unknown gene | -
Chorismate pyruvate-lyase (amino-accepting) | Chorismate + NH3 → H+ + H2O + Pyruvate + Anthranilate | cytosol | 4.1.3.27 | - | -
N-(5-Phospho-D-ribosyl)anthranilate:pyrophosphate | PRPP + Anthranilate → PPi + N-5-phosphoribosyl-anthranilate | cytosol | 2.4.2.18 | - | -
N-(5-Phospho-beta-D-ribosyl)anthranilate ketol-isomerase | N-5-phosphoribosyl-anthranilate ⇌ 1-(2-carboxyphenylamino)-1-deoxyribulose 5-phosphate | cytosol | 5.3.1.24 | - | -
1-(2-Carboxyphenylamino)-1-deoxy-D-ribulose-5-phosphate | H+ + 1-(2-carboxyphenylamino)-1-deoxyribulose 5-phosphate → H2O + CO2 + Indoleglycerol phosphate | cytosol | 4.1.1.48 | - | -
(1S,2R)-1-C-(indol-3-yl)glycerol 3-phosphate | Indoleglycerol phosphate ⇌ Glyceraldehyde3-phosphate + indol | cytosol | 4.1.2.8 | - | -
L-Serine hydro-lyase (adding indoleglycerol-phosphate) | L-Serine + indol → H2O + L-Tryptophan | cytosol | 4.2.1.122 | - | -
Chorismate pyruvate-lyase (amino-accepting) | Chorismate + L-Glutamine → H+ + L-Glutamate + Pyruvate + Anthranilate | cytosol | 4.1.3.27 | - | -
5-O-(1-Carboxyvinyl)-3-phosphoshikimate phosphate-lyase | 5-O--1-Carboxyvinyl-3-phosphoshikimate → H+ + Phosphate + Chorismate | cytosol | 4.2.3.5 | - | -
ATP:shikimate 3-phosphotransferase | ATP + Shikimate ⇌ ADP + 3-phosphoshikimate | cytosol | 2.7.1.71 | - | -

Subsystem: Phenylalanine, tyrosine and tryptophan biosynthesis